One subsystem of 735.10 (emmamglass/ProbioticsAndWomensHealth), a genome-scale metabolic model of Pseudohaemophilus parahaemolyticus: 14 reactions and 17 genes.
The model file names no subsystems; reactions are grouped by the subsystem or pathway that their identifiers have in BiGG, VMH, KEGG or MetaCyc, so a group may be only a fragment of its pathway.
The model names genes by KEGG entries, such as hpaa:E5Q53_07480. These are probably homologs, not this organism's own genes.

- beta-D-Glucose 6-phosphate + NADP <=> 6-phospho-D-glucono-1-5-lactone + NADPH + H+ in the cytosol. 6-phosphoglucose dehydrogenase (EC 1.1.1.49), encoded by hpaa:E5Q53_07480.
- H2O + 6-phospho-D-glucono-1-5-lactone <=> 6-Phospho-D-gluconate + H+ in the cytosol. 6-Phosphogluconolactonase (EC 3.1.1.31), encoded by hpaa:E5Q53_07485.
- NADP + 6-Phospho-D-gluconate <=> NADPH + CO2 + D-Ribulose5-phosphate in the cytosol. Phosphogluconate Dehydrogenase (Decarboxylating) (EC 1.1.1.351, 1.1.1.44), encoded by mkr:MKOR_00050 or hpaa:E5Q53_07495.
- ribose-5-phosphate <=> D-Ribulose5-phosphate in the cytosol. 5-phosphoribose isomerase (EC 5.3.1.6), encoded by pcay:FRD00_24375 or hpaa:E5Q53_04350.
- D-Ribulose5-phosphate <=> D-Xylulose5-phosphate in the cytosol. Erythrose-4-Phosphate Epimerase (EC 5.1.3.1), encoded by hpaa:E5Q53_07230.
- D-Xylulose5-phosphate + alpha-D-Ribose 5-phosphate <=> Glyceraldehyde3-phosphate + Sedoheptulose7-phosphate in the cytosol. Transketolase (EC 2.2.1.1), encoded by hpaa:E5Q53_01665.
- deoxyribose-5-phosphate <=> Acetaldehyde + Glyceraldehyde3-phosphate in the cytosol. 2-Deoxy-D-Ribose-5-Phosphate Acetaldehyde-Lyase (D-Glyceraldehyde-3-Phosphate-Forming) (EC 4.1.2.4), encoded by hpaa:E5Q53_02010 or tid:Thein_0176.
- D-Xylulose5-phosphate + D-Erythrose4-phosphate <=> Glyceraldehyde3-phosphate + 6-O-phosphonato-beta-D-fructofuranose in the cytosol. D-Fructose 6-phosphate:D-glyceraldehyde-3-phosphate glycolaldehyde transferase (EC 2.2.1.1), encoded by hpaa:E5Q53_01665.
- Glyceraldehyde3-phosphate + Sedoheptulose7-phosphate <=> D-fructose-6-phosphate + D-Erythrose4-phosphate in the cytosol. Transaldolase (EC 2.2.1.2), encoded by hpaa:E5Q53_07560.
- 2-Keto-3-deoxy-6-phosphogluconate <=> Pyruvate + Glyceraldehyde3-phosphate in the cytosol. 2-Dehydro-3-Deoxy-D-Gluconate-6-Phosphate D-Glyceraldehyde-3-Phosphate-Lyase (EC 4.1.2.-, 4.1.2.14), encoded by hpaa:E5Q53_03380.
- Ribose 1-phosphate <=> alpha-D-Ribose 5-phosphate in the cytosol. Phosphoglucomutase (EC 5.4.2.2, 5.4.2.7), encoded by stur:STURON_00823.
- D-Ribose + ATP <=> ADP + H+ + ribose-5-phosphate in the cytosol. Ribokinase (EC 2.7.1.15), encoded by sof:NCTC11214_03602 or mbj:KQ51_01759 or sera:Ser39006_000710.
- ATP + ribose-5-phosphate <=> AMP + H+ + PRPP in the cytosol. 5-phosphoribose pyrophosphorylase (EC 2.7.6.1), encoded by hpaa:E5Q53_01175.
- ADP + H+ + deoxyribose-5-phosphate <=> Thyminose + ATP in the cytosol. Deoxyribokinase (EC 2.7.1.15), encoded by sof:NCTC11214_03602 or mbj:KQ51_01759 or sera:Ser39006_000710.

Genes: pcay:FRD00_24375, hpaa:E5Q53_04350, hpaa:E5Q53_07480, stur:STURON_00823, hpaa:E5Q53_02010, tid:Thein_0176, hpaa:E5Q53_01665, hpaa:E5Q53_07230, hpaa:E5Q53_07560, sof:NCTC11214_03602, mbj:KQ51_01759, sera:Ser39006_000710, hpaa:E5Q53_07485, hpaa:E5Q53_01175, hpaa:E5Q53_03380, mkr:MKOR_00050, hpaa:E5Q53_07495

Subsystem: Pentose phosphate pathway